One subsystem of AGORA2 Escherichia coli EC1734, a genome-scale metabolic model of Escherichia coli EC1734, version 2.01: 16 reactions and 31 genes.

1. ADP:alpha-D-aldose-1-phosphate adenylyltransferase
   ADP + beta-L-Aldose 1-phosphate <-> ADP-aldose + phosphate  (cytosol)
   Genes: WP_001090366.1

2. Amide hydrolase
   Amide + H2O <-> R total + Ammonium  (cytosol)
   Genes: WP_001301638.1 or ECEC1734_RS01645

3. cyclic 2,3-diphosphoglycerate synthase
   2,3-bisphosphonato-D-glycerate(5-) + ATP + H+ <-> ADP + Cyclic 2,3-bisphospho-D-glycerate + phosphate  (cytosol)
   Genes: WP_001219242.1 or ECEC1734_RS08405

4. D-Glyceraldehyde 3-phosphate phosphatase
   L-arginine + Glyceraldehyde 3-phosphate <-> H+ + L-N2-(2-Carboxyethyl)arginine + phosphate  (cytosol)
   Genes: WP_000357265.1 or ECEC1734_RS06105

5. Carboxylic Acid Dissociation, EC 4.2.1.1
   CO2 + H2O <-> H+ + Bicarbonate  (cytosol)
   Genes: (ECEC1734_RS22855 or ECEC1734_RS24080 or WP_000658652.1) or WP_000651595.1

6. Peptidylproline Cis-Trans-Isomerase, EC 5.2.1.8
   Peptidylproline-(Omega=0) <-> Peptidylproline-(Omega=180)  (cytosol)
   Genes: WP_000861320.1

7. Aminoacyl-tRNA Aminoacylhydrolase, EC 3.1.1.29
   N-Substituted-Aminoacyl-tRNA + H2O -> N-Substituted-Amino-Acid + tRNA  (cytosol)
   Genes: ECEC1734_RS02345

8. S-Adenosyl-L-Methionine:2- (3-Carboxy-3-Aminopropyl)-L-Histidine Methyltransferase, EC 2.1.1.98
   Peptide-2-[3-Carboxy-3-(Methylammonio)Propyl]-L-Histidine + S-Adenosyl-L-homocysteine + H+ <-> Peptide-2-(3-Carboxy-3-Aminopropyl)-L-Histidine + S-Adenosyl-L-methionine  (cytosol)
   Genes: ECEC1734_RS19150 or WP_000838077.1 or WP_000068725.1

9. alcohol:NAD+ oxidoreductase
   2-Hydroxymethylnaphthalene + NAD+ <-> 2-Naphthaldehyde + H+ + NADH  (cytosol)
   Genes: ECEC1734_RS15985 or ECEC1734_RS00020 or ECEC1734_RS22915 or ECEC1734_RS04115 or ECEC1734_RS20835

10. alcohol:NAD+ oxidoreductase
   1-Hydroxymethylnaphthalene + NAD+ <-> 1-Naphthaldehyde + H+ + NADH  (cytosol)
   Genes: ECEC1734_RS15985 or ECEC1734_RS00020 or ECEC1734_RS22915 or ECEC1734_RS04115 or ECEC1734_RS20835

11. Orthophosphoric-monoester phosphohydrolase (alkaline optimum)
   H2O + Phosphate monoester <-> H+ + alcohol + phosphate  (cytosol)
   Genes: WP_000114286.1 or WP_000985542.1

12. NAD+:peptide-diphthamide N-(ADP-D-ribosyl)transferase
   NAD+ + Peptide diphthamide <-> H+ + Nicotinamide + Peptide N-(ADP-D-ribosyl)diphthamide  (cytosol)
   Genes: WP_000477811.1 or ECEC1734_RS24785

13. primary_alcohol:NAD+ oxidoreductase
   Primary alcohol + NAD+ <-> Aldehyde + H+ + NADH  (cytosol)
   Genes: ECEC1734_RS04115 or ECEC1734_RS20835 or ECEC1734_RS15985 or ECEC1734_RS00020 or ECEC1734_RS22915

14. [Acetyl-CoA carboxylase] phosphate phosphohydrolase
   [Acetyl-CoA carboxylase] phosphate + H2O <-> [Acetyl-CoA carboxylase] + H+ + phosphate  (cytosol)
   Genes: WP_000057871.1 or WP_000482901.1

15. Peroxidase (Multiple Substrates), EC 1.11.1.21, 1.11.1.6, 1.11.1.7
   Hydrogen peroxide + methanol -> formaldehyde + 2 H2O  (cytosol)
   Genes: (WP_000488340.1 or ECEC1734_RS03980 or ECEC1734_RS01705 or ECEC1734_RS14465) or (ECEC1734_RS01705 or ECEC1734_RS03980)

16. Secondary_alcohol:NAD+ oxidoreductase
   Secondary alcohol + NAD+ <-> H+ + Ketone + NADH  (cytosol)
   Genes: ECEC1734_RS15985 or ECEC1734_RS00020 or ECEC1734_RS22915 or ECEC1734_RS04115 or ECEC1734_RS20835

Genes: WP_001090366.1, WP_001301638.1, ECEC1734_RS01645, WP_001219242.1, ECEC1734_RS08405, WP_000357265.1, ECEC1734_RS06105, ECEC1734_RS22855, ECEC1734_RS24080, WP_000658652.1, WP_000651595.1, WP_000861320.1, ECEC1734_RS02345, ECEC1734_RS19150, WP_000838077.1, WP_000068725.1, ECEC1734_RS15985, ECEC1734_RS00020, ECEC1734_RS22915, ECEC1734_RS04115, ECEC1734_RS20835, WP_000114286.1, WP_000985542.1, WP_000477811.1, ECEC1734_RS24785, WP_000057871.1, WP_000482901.1, WP_000488340.1, ECEC1734_RS03980, ECEC1734_RS01705, ECEC1734_RS14465

Subsystem: Miscellaneous